A KEGG organism pathway
Organism: Babesia bovis (Eukaryotes > Protists > Alveolates > Apicomplexans)
Projected from a reference pathway through KEGG orthologs, so not all of it need apply to this organism.

Reaction sequence 1 (genes listed for only part of it)
Step 1: D-Glyceraldehyde 3-phosphate + Pyruvate <=> 1-Deoxy-D-xylulose 5-phosphate. Pyruvate + D-Glyceraldehyde 3-phosphate <=> 1-Deoxy-D-xylulose 5-phosphate + CO2 (R05636, EC 2.2.1.7). Catalysed by 1-deoxy-D-xylulose-5-phosphate synthase: BBOV_III002600.
Step 2: 1-Deoxy-D-xylulose 5-phosphate <=> 2-C-Methyl-D-erythritol 4-phosphate. 2-C-Methyl-D-erythritol 4-phosphate + NADP+ <=> 1-Deoxy-D-xylulose 5-phosphate + NADPH + H+ (R05688, EC 1.1.1.267). Catalysed by 1-deoxy-D-xylulose-5-phosphate reductoisomerase: BBOV_III010740.
Step 3: 2-C-Methyl-D-erythritol 4-phosphate <=> 4-(Cytidine 5'-diphospho)-2-C-methyl-D-erythritol. Reaction R05633. No gene is listed for this step.
Step 4: 4-(Cytidine 5'-diphospho)-2-C-methyl-D-erythritol <=> 2-Phospho-4-(cytidine 5'-diphospho)-2-C-methyl-D-erythritol. 4-(Cytidine 5'-diphospho)-2-C-methyl-D-erythritol + ATP <=> 2-Phospho-4-(cytidine 5'-diphospho)-2-C-methyl-D-erythritol + ADP (R05634, EC 2.7.1.148). Catalysed by 4-diphosphocytidyl-2-C-methyl-D-erythritol kinase: BBOV_II007070.
Step 5: 2-Phospho-4-(cytidine 5'-diphospho)-2-C-methyl-D-erythritol <=> 2-C-Methyl-D-erythritol 2,4-cyclodiphosphate. Reaction R05637. No gene is listed for this step.
Step 6: 2-C-Methyl-D-erythritol 2,4-cyclodiphosphate <=> 1-Hydroxy-2-methyl-2-butenyl 4-diphosphate. 2-C-Methyl-D-erythritol 2,4-cyclodiphosphate + 2 Reduced ferredoxin <=> 1-Hydroxy-2-methyl-2-butenyl 4-diphosphate + H2O + 2 Oxidized ferredoxin (R08689, EC 1.17.7.1). Catalysed by (E)-4-hydroxy-3-methylbut-2-enyl-diphosphate synthase: BBOV_II006930. Alternatively: 1-Hydroxy-2-methyl-2-butenyl 4-diphosphate + H2O + Oxidized flavodoxin <=> 2-C-Methyl-D-erythritol 2,4-cyclodiphosphate + Reduced flavodoxin (R10859, EC 1.17.7.3). Catalysed by (E)-4-hydroxy-3-methylbut-2-enyl-diphosphate synthase: BBOV_II006930.
Step 7: 1-Hydroxy-2-methyl-2-butenyl 4-diphosphate <=> Isopentenyl diphosphate. 1-Hydroxy-2-methyl-2-butenyl 4-diphosphate + 2 Reduced ferredoxin + 2 H+ <=> Isopentenyl diphosphate + 2 Oxidized ferredoxin + H2O (R05884, EC 1.17.7.4). Catalysed by 4-hydroxy-3-methylbut-2-en-1-yl diphosphate reductase: BBOV_III001660.
Step 8: Isopentenyl diphosphate <=> Dimethylallyl diphosphate. Reaction R01123. No gene is listed for this step.

Reaction sequence 2 (genes listed for only part of it)
Step 1: Dimethylallyl diphosphate + Isopentenyl diphosphate <=> Geranyl diphosphate. Dimethylallyl diphosphate + Isopentenyl diphosphate <=> Diphosphate + Geranyl diphosphate (R01658, EC 2.5.1.1). Catalysed by farnesyl diphosphate synthase: BBOV_I000120; geranyl diphosphate synthase: BBOV_IV007310.
Step 2: Geranyl diphosphate + Isopentenyl diphosphate <=> trans,trans-Farnesyl diphosphate. Geranyl diphosphate + Isopentenyl diphosphate <=> Diphosphate + trans,trans-Farnesyl diphosphate (R02003, EC 2.5.1.10). Catalysed by farnesyl diphosphate synthase: BBOV_I000120.
Step 3: trans,trans-Farnesyl diphosphate + Isopentenyl diphosphate <=> Geranylgeranyl diphosphate. Reaction R02061. No gene is listed for this step.

Further reactions
- Acetyl-CoA <=> Acetoacetyl-CoA. 2 Acetyl-CoA <=> CoA + Acetoacetyl-CoA (R00238, EC 2.3.1.9). Catalysed by acetyl-CoA C-acetyltransferase: BBOV_I002980.
- L-Glutamate <=> L-Glutamyl-tRNA(Glu). tRNA(Glu) + L-Glutamate + ATP <=> L-Glutamyl-tRNA(Glu) + Diphosphate + AMP (R05578, EC 6.1.1.17). Catalysed by glutamyl-tRNA synthetase: BBOV_III011840, BBOV_IV010640.
- 5-Aminolevulinate <=> Porphobilinogen. 2 5-Aminolevulinate <=> Porphobilinogen + 2 H2O (R00036, EC 4.2.1.24). Catalysed by porphobilinogen synthase: BBOV_II001120.
- Glycine <=> L-Serine. 5,10-Methylenetetrahydrofolate + Glycine + H2O <=> Tetrahydrofolate + L-Serine (R00945, EC 2.1.2.1). Catalysed by glycine hydroxymethyltransferase: BBOV_IV005840.
- Glycine <=> Ammonia. Glycine + Tetrahydrofolate + NAD+ <=> 5,10-Methylenetetrahydrofolate + Ammonia + CO2 + NADH + H+ (R01221, EC 1.4.1.27). Catalysed by dihydrolipoyl dehydrogenase: BBOV_IV007190.
- Riboflavin <=> FMN. ATP + Riboflavin <=> ADP + FMN (R00549, EC 2.7.1.26). Catalysed by riboflavin kinase / FMN hydrolase: BBOV_I003450.
- FMN <=> FAD. ATP + FMN <=> Diphosphate + FAD (R00161, EC 2.7.7.2). Catalysed by FAD synthetase: BBOV_I002340.
- 2-Methoxy-6-all-trans-polyprenyl-1,4-benzoquinol <=> 5-Methoxy-2-methyl-3-(all-trans-polyprenyl)benzene-1,4-diol. S-Adenosyl-L-methionine + 2-Methoxy-6-all-trans-polyprenyl-1,4-benzoquinol <=> S-Adenosyl-L-homocysteine + 5-Methoxy-2-methyl-3-(all-trans-polyprenyl)benzene-1,4-diol (R09737, EC 2.1.1.201). Catalysed by 2-methoxy-6-polyprenyl-1,4-benzoquinol methylase: BBOV_III009020.
- D-Fructose 6-phosphate <=> D-Mannose 6-phosphate. D-Mannose 6-phosphate <=> D-Fructose 6-phosphate (R00772, EC 5.3.1.8). Catalysed by mannose-6-phosphate isomerase: BBOV_III009640.
- D-Mannose 6-phosphate <=> D-Mannose 1-phosphate (R01818, EC 5.4.2.8). Catalysed by phosphomannomutase: BBOV_IV009850.
- D-Mannose 1-phosphate <=> GDP-mannose. GTP + D-Mannose 1-phosphate <=> Diphosphate + GDP-mannose (R00885, EC 2.7.7.13). Catalysed by mannose-1-phosphate guanylyltransferase: BBOV_II006730.
- L-Methionine <=> S-Adenosyl-L-methionine. Orthophosphate + Diphosphate + S-Adenosyl-L-methionine <=> ATP + L-Methionine + H2O (R00177, EC 2.5.1.6). Catalysed by S-adenosylmethionine synthetase: BBOV_III009750.
- Acetyl-CoA + Oxaloacetate <=> Citrate. Citrate + CoA <=> Acetyl-CoA + H2O + Oxaloacetate (R00351, EC 2.3.3.1). Catalysed by citrate synthase: BBOV_II006920.
- Citrate <=> cis-Aconitate. Citrate <=> cis-Aconitate + H2O (R01325, EC 4.2.1.3). Catalysed by aconitate hydratase: BBOV_III011790.
- cis-Aconitate <=> Isocitrate. Isocitrate <=> cis-Aconitate + H2O (R01900, EC 4.2.1.3). Catalysed by aconitate hydratase: BBOV_III011790.
- L-Glutamine <=> Carbamoyl phosphate. 2 ATP + L-Glutamine + HCO3- + H2O <=> 2 ADP + Orthophosphate + L-Glutamate + Carbamoyl phosphate (R00575, EC 6.3.5.5). Catalysed by carbamoyl-phosphate synthase: BBOV_III003590.
- Phenylpyruvate <=> L-Phenylalanine. L-Phenylalanine + 2-Oxoglutarate <=> Phenylpyruvate + L-Glutamate (R00694, EC 2.6.1.1). Catalysed by aspartate aminotransferase, cytoplasmic: BBOV_III010960.
- trans,trans-Farnesyl diphosphate <=> ditrans,polycis-Polyprenyl diphosphate. trans,trans-Farnesyl diphosphate + n Isopentenyl diphosphate <=> ditrans,polycis-Polyprenyl diphosphate + n Diphosphate (R05556, EC 2.5.1.87). Catalysed by ditrans,polycis-polyprenyl diphosphate synthase: BBOV_IV002310.
- trans,trans-Farnesyl diphosphate <=> S-Farnesyl protein. trans,trans-Farnesyl diphosphate + Protein-cysteine <=> S-Farnesyl protein + Diphosphate (R09844, EC 2.5.1.58). Catalysed by protein farnesyltransferase subunit beta: BBOV_III004550; protein farnesyltransferase/geranylgeranyltransferase type-1 subunit alpha: BBOV_III002550.
- S-Farnesyl protein <=> Protein C-terminal S-farnesyl-L-cysteine. S-Farnesyl protein + H2O <=> Protein C-terminal S-farnesyl-L-cysteine + Peptide (R09845, EC 3.4.24.84). Catalysed by STE24 endopeptidase: BBOV_IV000310.
- Acetate <=> Acetyl-CoA. ATP + Acetate + CoA <=> AMP + Diphosphate + Acetyl-CoA (R00235, EC 6.2.1.1). Catalysed by acetyl-CoA synthetase: BBOV_II003630.
- L-Aspartate <=> Oxaloacetate. L-Aspartate + 2-Oxoglutarate <=> Oxaloacetate + L-Glutamate (R00355, EC 2.6.1.1). Catalysed by aspartate aminotransferase, cytoplasmic: BBOV_III010960.
- Oxaloacetate <=> Phosphoenolpyruvate. ATP + Oxaloacetate <=> ADP + Phosphoenolpyruvate + CO2 (R00341, EC 4.1.1.49). Catalysed by phosphoenolpyruvate carboxykinase (ATP): BBOV_I003550.
- Pyruvate <=> Phosphoenolpyruvate. ATP + Pyruvate <=> ADP + Phosphoenolpyruvate (R00200, EC 2.7.1.40). Catalysed by pyruvate kinase: BBOV_III007000, BBOV_III010130.
- Pyruvate <=> Acetyl-CoA. Pyruvate + CoA + NAD+ <=> Acetyl-CoA + CO2 + NADH + H+ (R00209, EC 1.2.1.104). Catalysed by dihydrolipoyl dehydrogenase: BBOV_IV007190.
- L-Tyrosine <=> 3-(4-Hydroxyphenyl)pyruvate. L-Tyrosine + 2-Oxoglutarate <=> 3-(4-Hydroxyphenyl)pyruvate + L-Glutamate (R00734, EC 2.6.1.1). Catalysed by aspartate aminotransferase, cytoplasmic: BBOV_III010960.
- Dimethylallyl diphosphate <=> 1-Hydroxy-2-methyl-2-butenyl 4-diphosphate. Dimethylallyl diphosphate + 2 Oxidized ferredoxin + H2O <=> 1-Hydroxy-2-methyl-2-butenyl 4-diphosphate + 2 Reduced ferredoxin + 2 H+ (R08210, EC 1.17.7.4). Catalysed by 4-hydroxy-3-methylbut-2-en-1-yl diphosphate reductase: BBOV_III001660.
- 2-Oxoglutarate <=> Succinyl-CoA. 2-Oxoglutarate + CoA + NAD+ <=> Succinyl-CoA + CO2 + NADH + H+ (R08549, EC 1.2.1.105). Catalysed by 2-oxoglutarate dehydrogenase E1 component: BBOV_I002070; dihydrolipoyl dehydrogenase: BBOV_IV007190; 2-oxoglutarate dehydrogenase E2 component (dihydrolipoamide succinyltransferase): BBOV_IV004840.
- Heme <=> Heme O. Heme + H2O + trans,trans-Farnesyl diphosphate <=> Heme O + Diphosphate (R07411, EC 2.5.1.141). Catalysed by heme o synthase: BBOV_II003260.
- Heme O <=> Heme A. Heme O + H2O + 2 Acceptor <=> Heme A + 2 Reduced acceptor (R07412, EC 1.17.99.9). Catalysed by heme a synthase: BBOV_III002290.
- 3-Phospho-D-glycerate <=> 3-Phospho-D-glyceroyl phosphate. ATP + 3-Phospho-D-glycerate <=> ADP + 3-Phospho-D-glyceroyl phosphate (R01512, EC 2.7.2.3). Catalysed by phosphoglycerate kinase: BBOV_IV008070.
- 2-Phospho-D-glycerate <=> Phosphoenolpyruvate. 2-Phospho-D-glycerate <=> Phosphoenolpyruvate + H2O (R00658, EC 4.2.1.11). Catalysed by enolase 1/2/3: BBOV_III007950.
- 2-Phospho-D-glycerate <=> 3-Phospho-D-glycerate (R01518, EC 5.4.2.11). Catalysed by 2,3-bisphosphoglycerate-dependent phosphoglycerate mutase: BBOV_III007860.
- Ammonia <=> L-Glutamine. L-Glutamine + H2O <=> L-Glutamate + Ammonia (R00256, EC 6.3.5.5). Catalysed by carbamoyl-phosphate synthase: BBOV_III003590.
- ATP + Glycerol <=> ADP + sn-Glycerol 3-phosphate (R00847, EC 2.7.1.30). Catalysed by glycerol kinase: BBOV_I004170.
- Links 1-Acylglycerol and Glycerol. 1-Acylglycerol + H2O <=> Glycerol + Fatty acid (R01351, EC 3.1.1.23). Catalysed by acylglycerol lipase: BBOV_IV010560.
- 1,2-Diacyl-sn-glycerol <=> Phosphatidate. Phosphatidate + H2O <=> 1,2-Diacyl-sn-glycerol + Orthophosphate (R02239, EC 3.1.3.4). Catalysed by phosphatidate phosphatase LPIN: BBOV_II001270.
- Phosphatidate <=> CDP-diacylglycerol. CTP + Phosphatidate <=> Diphosphate + CDP-diacylglycerol (R01799, EC 2.7.7.41). Catalysed by phosphatidate cytidylyltransferase: BBOV_II005070.
- 1,2-Diacyl-sn-glycerol <=> Phosphatidate. ATP + 1,2-Diacyl-sn-glycerol <=> ADP + Phosphatidate (R02240, EC 2.7.1.107). Catalysed by diacylglycerol kinase (ATP): BBOV_III004760.
- Links Triacylglycerol and 1,2-Diacyl-sn-glycerol. Triacylglycerol + CoA <=> 1,2-Diacyl-sn-glycerol + Acyl-CoA (R02251, EC 2.3.1.20). Catalysed by diacylglycerol O-acyltransferase 1: BBOV_IV004970.
- Phosphatidylethanolamine <=> 1,2-Diacyl-sn-glycerol. CDP-ethanolamine + 1,2-Diacyl-sn-glycerol <=> CMP + Phosphatidylethanolamine (R02057, EC 2.7.8.1). Catalysed by ethanolaminephosphotransferase: BBOV_IV011360.
- ADP <=> ATP. ATP + NDP <=> ADP + Nucleoside triphosphate (R00331, EC 2.7.4.6). Catalysed by nucleoside-diphosphate kinase: BBOV_III005290.
- sn-Glycerol 3-phosphate <=> Glycerone phosphate. sn-Glycerol 3-phosphate + NAD+ <=> Glycerone phosphate + NADH + H+ (R00842, EC 1.1.1.8). Catalysed by glycerol-3-phosphate dehydrogenase (NAD+): BBOV_IV004480.
- sn-Glycerol 3-phosphate <=> Glycerone phosphate. sn-Glycerol 3-phosphate + FAD <=> Glycerone phosphate + FADH2 (R00848, EC 1.1.5.3). Catalysed by glycerol-3-phosphate dehydrogenase: BBOV_III000930.
- sn-Glycerol 3-phosphate <=> 1-Acyl-sn-glycerol 3-phosphate. sn-Glycerol 3-phosphate + Acyl-CoA <=> 1-Acyl-sn-glycerol 3-phosphate + CoA (R00851, EC 2.3.1.15). Catalysed by glycerol-3-phosphate O-acyltransferase / dihydroxyacetone phosphate acyltransferase: BBOV_IV005200.
- 2-Polyprenyl-6-methoxy-1,4-benzoquinone <=> 2-Polyprenyl-3-methyl-6-methoxy-1,4-benzoquinone. 2-Polyprenyl-6-methoxy-1,4-benzoquinone + S-Adenosyl-L-methionine <=> 2-Polyprenyl-3-methyl-6-methoxy-1,4-benzoquinone + S-Adenosyl-L-homocysteine (R08774). Catalysed by 2-methoxy-6-polyprenyl-1,4-benzoquinol methylase: BBOV_III009020.
- D-Fructose 6-phosphate <=> D-Fructose 1,6-bisphosphate. ATP + D-Fructose 6-phosphate <=> ADP + D-Fructose 1,6-bisphosphate (R00756, EC 2.7.1.11). Catalysed by 6-phosphofructokinase: BBOV_II006170.
- D-Fructose 1,6-bisphosphate <=> Glycerone phosphate + D-Glyceraldehyde 3-phosphate (R01068, EC 4.1.2.13). Catalysed by fructose-bisphosphate aldolase, class I: BBOV_IV000790.
- D-Glyceraldehyde 3-phosphate <=> Glycerone phosphate (R01015, EC 5.3.1.1). Catalysed by triosephosphate isomerase (TIM): BBOV_II001220.
- D-Glyceraldehyde 3-phosphate <=> 3-Phospho-D-glyceroyl phosphate. D-Glyceraldehyde 3-phosphate + Orthophosphate + NAD+ <=> 3-Phospho-D-glyceroyl phosphate + NADH + H+ (R01061, EC 1.2.1.12). Catalysed by glyceraldehyde 3-phosphate dehydrogenase (phosphorylating): BBOV_II002540.
- D-Ribose 5-phosphate <=> 5-Phospho-alpha-D-ribose 1-diphosphate. ATP + D-Ribose 5-phosphate <=> AMP + 5-Phospho-alpha-D-ribose 1-diphosphate (R01049, EC 2.7.6.1). Catalysed by ribose-phosphate pyrophosphokinase: BBOV_IV008060.
- D-Ribose 5-phosphate <=> D-Ribulose 5-phosphate (R01056, EC 5.3.1.6). Catalysed by ribose 5-phosphate isomerase A: BBOV_III002460.
- 2-Oxoadipate <=> Glutaryl-CoA. 2-Oxoadipate + CoA + NAD+ <=> Glutaryl-CoA + CO2 + NADH + H+ (R01933, EC 1.2.1.-). Catalysed by dihydrolipoyl dehydrogenase: BBOV_IV007190; 2-oxoglutarate dehydrogenase E2 component (dihydrolipoamide succinyltransferase): BBOV_IV004840.
- Isocitrate <=> Oxalosuccinate. Isocitrate + NADP+ <=> Oxalosuccinate + NADPH + H+ (R01899, EC 1.1.1.42). Catalysed by isocitrate dehydrogenase: BBOV_III007260.
- Oxalosuccinate <=> 2-Oxoglutarate. Oxalosuccinate <=> 2-Oxoglutarate + CO2 (R00268, EC 1.1.1.42). Catalysed by isocitrate dehydrogenase: BBOV_III007260.
- (S)-Malate <=> Oxaloacetate. (S)-Malate + Quinone <=> Oxaloacetate + Hydroquinone (R00361, EC 1.1.5.4). Catalysed by malate dehydrogenase (quinone): BBOV_III000580.
- (S)-Malate <=> Fumarate. (S)-Malate <=> Fumarate + H2O (R01082, EC 4.2.1.2). Catalysed by fumarate hydratase, class I: BBOV_I002540.
- alpha-D-Glucose 6-phosphate <=> beta-D-Glucose 6-phosphate (R02739, EC 5.3.1.9). Catalysed by glucose-6-phosphate isomerase: BBOV_II000240.
- beta-D-Glucose 6-phosphate <=> D-Glucono-1,5-lactone 6-phosphate. beta-D-Glucose 6-phosphate + NADP+ <=> D-Glucono-1,5-lactone 6-phosphate + NADPH + H+ (R02736, EC 1.1.1.363, 1.1.1.49). Catalysed by glucose-6-phosphate 1-dehydrogenase: BBOV_IV001600.
- D-Glucono-1,5-lactone 6-phosphate <=> 6-Phospho-D-gluconate. D-Glucono-1,5-lactone 6-phosphate + H2O <=> 6-Phospho-D-gluconate (R02035, EC 3.1.1.31). Catalysed by 6-phosphogluconolactonase: BBOV_IV001600.
- 6-Phospho-D-gluconate <=> D-Ribulose 5-phosphate. 6-Phospho-D-gluconate + NADP+ <=> D-Ribulose 5-phosphate + CO2 + NADPH + H+ (R01528, EC 1.1.1.44). Catalysed by 6-phosphogluconate dehydrogenase: BBOV_IV004060.
- 6-Phospho-D-gluconate <=> D-Ribulose 5-phosphate. 6-Phospho-D-gluconate + NAD+ <=> D-Ribulose 5-phosphate + CO2 + NADH + H+ (R10221, EC 1.1.1.343). Catalysed by 6-phosphogluconate dehydrogenase: BBOV_IV004060.
- beta-D-Glucose 6-phosphate <=> D-Glucono-1,5-lactone 6-phosphate. beta-D-Glucose 6-phosphate + NAD+ <=> D-Glucono-1,5-lactone 6-phosphate + NADH + H+ (R10907, EC 1.1.1.363). Catalysed by glucose-6-phosphate 1-dehydrogenase: BBOV_IV001600.
- alpha-D-Glucose 6-phosphate <=> beta-D-Fructose 6-phosphate (R02740, EC 5.3.1.9). Catalysed by glucose-6-phosphate isomerase: BBOV_II000240.
- alpha-D-Glucose 6-phosphate <=> D-Fructose 6-phosphate (R13199, EC 5.3.1.9). Catalysed by glucose-6-phosphate isomerase: BBOV_II000240.
- D-Glucose 6-phosphate <=> D-Glucose. ATP + D-Glucose <=> ADP + D-Glucose 6-phosphate (R00299, EC 2.7.1.1). Catalysed by hexokinase: BBOV_I000860.
- D-Glucose 6-phosphate <=> D-Fructose 6-phosphate (R00771, EC 5.3.1.9). Catalysed by glucose-6-phosphate isomerase: BBOV_II000240.
- Succinate <=> Succinyl-CoA. GTP + Succinate + CoA <=> GDP + Orthophosphate + Succinyl-CoA (R00432, EC 6.2.1.4). Catalysed by succinyl-CoA synthetase alpha subunit: BBOV_III007780; succinyl-CoA synthetase beta subunit: BBOV_IV010490.
- Succinate <=> Succinyl-CoA. ITP + Succinate + CoA <=> IDP + Orthophosphate + Succinyl-CoA (R00727, EC 6.2.1.4). Catalysed by succinyl-CoA synthetase alpha subunit: BBOV_III007780; succinyl-CoA synthetase beta subunit: BBOV_IV010490.
- Succinate <=> Fumarate. Quinone + Succinate <=> Hydroquinone + Fumarate (R02164, EC 1.3.5.1). Catalysed by succinate dehydrogenase (ubiquinone) flavoprotein subunit: BBOV_IV007210; succinate dehydrogenase (ubiquinone) iron-sulfur subunit: BBOV_IV005280.
- AMP <=> ADP. ATP + AMP <=> 2 ADP (R00127, EC 2.7.4.3). Catalysed by adenylate kinase: BBOV_IV002930, BBOV_IV008100; adenylate kinase: BBOV_II007510.
- IMP <=> Xanthosine 5'-phosphate. IMP + NAD+ + H2O <=> Xanthosine 5'-phosphate + NADH + H+ (R01130, EC 1.1.1.205). Catalysed by IMP dehydrogenase: BBOV_IV006900.
- beta-D-Glucose <=> beta-D-Glucose 6-phosphate. ATP + beta-D-Glucose <=> ADP + beta-D-Glucose 6-phosphate (R01600, EC 2.7.1.1). Catalysed by hexokinase: BBOV_I000860.
- alpha-D-Glucose <=> alpha-D-Glucose 6-phosphate. ATP + alpha-D-Glucose <=> ADP + alpha-D-Glucose 6-phosphate (R01786, EC 2.7.1.1). Catalysed by hexokinase: BBOV_I000860.
- Links (S)-2-Methylbutanoyl-CoA and CoA. (S)-2-Methylbutanoyl-CoA + Enzyme N6-(dihydrolipoyl)lysine <=> CoA + [Dihydrolipoyllysine-residue (2-methylpropanoyl)transferase] S-(2-methylbutanoyl)dihydrolipoyllysine (R03174, EC 2.3.1.168). Catalysed by 2-oxoisovalerate dehydrogenase E2 component (dihydrolipoyl transacylase): BBOV_II001300.
- 1-(5'-Phosphoribosyl)-5-amino-4-(N-succinocarboxamide)-imidazole <=> 1-(5'-Phosphoribosyl)-5-amino-4-imidazolecarboxamide. 1-(5'-Phosphoribosyl)-5-amino-4-(N-succinocarboxamide)-imidazole <=> Fumarate + 1-(5'-Phosphoribosyl)-5-amino-4-imidazolecarboxamide (R04559, EC 4.3.2.2). Catalysed by adenylosuccinate lyase: BBOV_III000760.
- Very-long-chain trans-2,3-dehydroacyl-CoA <=> Very-long-chain acyl-CoA. Very-long-chain acyl-CoA + NADP+ <=> Very-long-chain trans-2,3-dehydroacyl-CoA + NADPH + H+ (R10828, EC 1.3.1.93). Catalysed by very-long-chain enoyl-CoA reductase: BBOV_III001830.
- D-Fructose <=> D-Fructose 6-phosphate. ATP + D-Fructose <=> ADP + D-Fructose 6-phosphate (R00760, EC 2.7.1.1). Catalysed by hexokinase: BBOV_I000860.
- UDP-glucose <=> alpha,alpha'-Trehalose 6-phosphate. UDP-glucose + alpha-D-Glucose 6-phosphate <=> UDP + alpha,alpha'-Trehalose 6-phosphate (R02737, EC 2.4.1.15). Catalysed by trehalose 6-phosphate synthase/phosphatase: BBOV_II000310.
- alpha,alpha'-Trehalose 6-phosphate <=> alpha,alpha-Trehalose. alpha,alpha'-Trehalose 6-phosphate + H2O <=> alpha,alpha-Trehalose + Orthophosphate (R02778, EC 3.1.3.12). Catalysed by trehalose 6-phosphate synthase/phosphatase: BBOV_II000310.
- (S)-3-Methyl-2-oxopentanoic acid + Enzyme N6-(lipoyl)lysine <=> [Dihydrolipoyllysine-residue (2-methylpropanoyl)transferase] S-(2-methylbutanoyl)dihydrolipoyllysine + CO2 (R04225, EC 1.2.4.4). Catalysed by 2-oxoisovalerate dehydrogenase E1 component subunit alpha: BBOV_III008200; 2-oxoisovalerate dehydrogenase E1 component subunit beta: BBOV_IV008190.
- Enzyme N6-(dihydrolipoyl)lysine + NAD+ <=> Enzyme N6-(lipoyl)lysine + NADH + H+ (R07618, EC 1.8.1.4). Catalysed by dihydrolipoyl dehydrogenase: BBOV_IV007190.

This pathway is Biosynthesis of secondary metabolites - Babesia bovis.
KEGG pathway bbo01110
Class: Pathway map
